One subsystem of SRR9220462.asm1 (Gibbons-Lab/2021_microbiome_course_data), a genome-scale metabolic model of an organism or community that the file does not name: 3 reactions and 2 genes.
The model file names no subsystems; reactions are grouped by the subsystem or pathway that their identifiers have in BiGG, VMH, KEGG or MetaCyc, so a group may be only a fragment of its pathway.

- 4-Methyl-2-oxopentanoate + CoA + NAD+ ⇌ CO2 + Isovaleryl-CoA + NADH in the cytosol. 2-oxoisovalerate dehydrogenase (acylating; 4-methyl-2-oxopentaoate) (EC 1.2.1.25), encoded by k141_233_22 or k141_53_6.
- 3-Methyl-2-oxobutanoate + CoA + NAD+ → CO2 + Isobutyryl-CoA + NADH in the cytosol. 2-oxoisovalerate dehydrogenase (acylating; 3-methyl-2-oxobutanoate) (EC 1.2.1.25), encoded by k141_233_22 or k141_53_6.
- (S)-3-Methyl-2-oxopentanoate + CoA + NAD+ → 2-Methylbutanoyl-CoA + CO2 + NADH in the cytosol. 2-oxoisovalerate dehydrogenase (acylating; 3-methyl-2-oxopentanoate) (EC 1.2.1.25), encoded by k141_233_22 or k141_53_6.

Subsystem: Valine, leucine and isoleucine degradation